Reactions with no subsystem in Saccharomyces cerevisiae S288C (part 38 of 128)
Subsystem of modelSCE_Inulinase (edkerk/pcSecYeastSpecies), a genome-scale metabolic model of Saccharomyces cerevisiae S288C. It holds 21267 reactions and 874 genes.

- YKL217W_misf_G3 → YKL217W_misf_G4 in the endoplasmic reticulum. YKL217W_GPImisfoldII, no gene assigned.
- YKL217W_misf_G4 → YKL217W_misf_G5 in the endoplasmic reticulum. YKL217W_Survaliancecplx formation of misfoled protein_Yos9p_Hrd3p_Hrd1p_Usa1p_Der1p, no gene assigned.
- YKL217W_misf → YKL217W_misf2 in the endoplasmic reticulum. YKL217W_cycle_accumulation, no gene assigned.
- 150 H2O + 150 ATP + YKL217W_misf2 → 150 H+ + 150 phosphate + 150 ADP + YKL217W_misfolding_acc in the endoplasmic reticulum. YKL217W cycle accumulation sec acc kar2p complex, no gene assigned.
- YKL217W_misf_G6 → YKL217W_misfolding in the cytoplasm. YKL217W ERAD sec Dsk2p Rad23p Uba1p complex, no gene assigned.
- YKL217W_misfolding → YKL217W_subunit in the cytoplasm. YKL217W_degradation_misfolding_c, no gene assigned.
- 800 H2O + 800 ATP + YKL217W_subunit → 800 H+ + 800 phosphate + 37 L-glutamate + 17 L-methionine + 56 L-alanine + 18 L-glutamine + 800 ADP + 27 L-aspartate + 41 L-glycine + 23 L-arginine + 17 L-asparagine + 41 L-serine + 11 L-cysteine + 9 L-histidine + 40 L-isoleucine + 27 L-proline + 32 L-threonine + 16 L-tryptophan + 29 L-tyrosine + 63 L-leucine + 32 L-lysine + 40 L-phenylalanine + 41 L-valine in the cytoplasm. r_YKL217W_subunit_degradation, no gene assigned.
- H2O + GTP + YKL217W → H+ + phosphate + GDP + YKL217W_COP_coated in the endoplasmic reticulum. YKL217W_COPII_TransM_ERGL1B_sec_Sec12p_Sar1p_Sec23p_Sec24p_Bet1p_Bos1p_complex Pre budding complex forming for soluble proteins, no gene assigned.
- YKL217W → YKL217W_mature in the Golgi. YKL217W Mature, no gene assigned.
- YKL220C_misfolding → YKL220C_subunit in the cytoplasm. YKL220C_degradation_misfolding_c, no gene assigned.
- 894 H2O + 894 ATP + YKL220C_subunit → 894 H+ + 894 phosphate + 31 L-glutamate + 16 L-methionine + 52 L-alanine + 15 L-glutamine + 894 ADP + 21 L-aspartate + 46 L-glycine + 27 L-arginine + 29 L-asparagine + 46 L-serine + 14 L-cysteine + 17 L-histidine + 42 L-isoleucine + 27 L-proline + 41 L-threonine + 10 L-tryptophan + 43 L-tyrosine + 67 L-leucine + 47 L-lysine + 41 L-phenylalanine + 57 L-valine in the cytoplasm. r_YKL220C_subunit_degradation, no gene assigned.
- 5 GDP-alpha-D-mannose + YKL220C_M8 → 5 GDP + YKL220C_M8_GNG_G1 in the Golgi. YKL220C M8 GLNG Golgi N linked glycosylation I sec Och1p complex, no gene assigned.
- 45 GDP-alpha-D-mannose + YKL220C_M8_GNG_G1 → 45 GDP + YKL220C_M8_GNG_G2 in the Golgi. YKL220C M8 GLNG Golgi N linked glycosylation II sec MPOLI complex, no gene assigned.
- 150 GDP-alpha-D-mannose + YKL220C_M8_GNG_G2 → 150 GDP + YKL220C_M8_GNG_G3 in the Golgi. YKL220C M8 GLNG Golgi N linked glycosylation III sec MPoLII complex, no gene assigned.
- 5 GDP-alpha-D-mannose + YKL220C_M8_GNG_G3 → 5 GDP + YKL220C_M8_GNG_G4 in the Golgi. YKL220C M8 GLNG Golgi N linked glycosylation II sec Mnn1p Mnn2p Mnn5p complex, no gene assigned.
- YKL220C_M8_GNG_G4 → YKL220C_M8_GNG_G4_mature in the Golgi. YKL220C_M8_GNG_G4 Mature, no gene assigned.
- YKR009C_peptide → YKR009C_folding in the peroxisome. YKR009C folding into p, no gene assigned.
- YKR009C_folding → YKR009C_misfolding in the peroxisome. YKR009C Misfolding, no gene assigned.
- YKR009C_misfolding → YKR009C_subunit in the peroxisome. YKR009C Misfolding, no gene assigned.
- 42 H2O + 42 ATP + YKR031C → 42 H+ + 42 phosphate + 42 ADP + YKR031C_misf in the endoplasmic reticulum. YKR031C ERAD misfold sec Kar2p complex, no gene assigned.
- YKR031C_misf → YKR031C_misf_G1 in the endoplasmic reticulum. YKR031C_ERAD2B, no gene assigned.
- YKR031C_misf_G1 → YKR031C_misf_G2 in the endoplasmic reticulum. YKR031C_ER no real function3, no gene assigned.
- YKR031C_misf_G2 → YKR031C_misf_G3 in the endoplasmic reticulum. YKR031C_ER no real function4, no gene assigned.
- YKR031C_misf_G3 → YKR031C_misf_G4 in the endoplasmic reticulum. YKR031C_GPImisfoldII, no gene assigned.
- YKR031C_misf_G4 → YKR031C_misf_G5 in the endoplasmic reticulum. YKR031C_Survaliancecplx formation of misfoled protein_Yos9p_Hrd3p_Hrd1p_Usa1p_Der1p, no gene assigned.
- YKR031C_misf → YKR031C_misf2 in the endoplasmic reticulum. YKR031C_cycle_accumulation, no gene assigned.
- 420 H2O + 420 ATP + YKR031C_misf2 → 420 H+ + 420 phosphate + 420 ADP + YKR031C_misfolding_acc in the endoplasmic reticulum. YKR031C cycle accumulation sec acc kar2p complex, no gene assigned.
- YKR031C_misf_G6 → YKR031C_misfolding in the cytoplasm. YKR031C ERAD sec Dsk2p Rad23p Uba1p complex, no gene assigned.
- YKR031C_misfolding → YKR031C_subunit in the cytoplasm. YKR031C_degradation_misfolding_c, no gene assigned.
- 2187 H2O + 2187 ATP + YKR031C_subunit → 2187 H+ + 2187 phosphate + 130 L-glutamate + 32 L-methionine + 72 L-alanine + 58 L-glutamine + 2187 ADP + 107 L-aspartate + 73 L-glycine + 107 L-arginine + 126 L-asparagine + 155 L-serine + 16 L-cysteine + 60 L-histidine + 103 L-isoleucine + 64 L-proline + 70 L-threonine + 30 L-tryptophan + 46 L-tyrosine + 168 L-leucine + 128 L-lysine + 75 L-phenylalanine + 64 L-valine in the cytoplasm. r_YKR031C_subunit_degradation, no gene assigned.
- H2O + GTP + YKR031C → H+ + phosphate + GDP + YKR031C_COP_coated in the endoplasmic reticulum. YKR031C_s_COPII_normal_ERGL1A_sec_Sec12p_Sar1p_Sec23p_Sec24p_Erv29p_Bet1p_Bos1p_complex Pre budding complex forming for soluble proteins, no gene assigned.
- YKR031C → YKR031C_mature in the Golgi. YKR031C Mature, no gene assigned.
- 15 H2O + 15 ATP + YKR039W → 15 H+ + 15 phosphate + 15 ADP + YKR039W_misf in the endoplasmic reticulum. YKR039W ERAD misfold sec Kar2p complex, no gene assigned.
- YKR039W_misf → YKR039W_misf_G1 in the endoplasmic reticulum. YKR039W_ERAD2B, no gene assigned.
- YKR039W_misf_G1 → YKR039W_misf_G2 in the endoplasmic reticulum. YKR039W_ER no real function3, no gene assigned.
- YKR039W_misf_G2 → YKR039W_misf_G3 in the endoplasmic reticulum. YKR039W_ER no real function4, no gene assigned.
- YKR039W_misf_G3 → YKR039W_misf_G4 in the endoplasmic reticulum. YKR039W_GPImisfoldII, no gene assigned.
- YKR039W_misf_G4 → YKR039W_misf_G5 in the endoplasmic reticulum. YKR039W_Survaliancecplx formation of misfoled protein_Yos9p_Hrd3p_Hrd1p_Usa1p_Der1p, no gene assigned.
- YKR039W_misf → YKR039W_misf2 in the endoplasmic reticulum. YKR039W_cycle_accumulation, no gene assigned.
- 150 H2O + 150 ATP + YKR039W_misf2 → 150 H+ + 150 phosphate + 150 ADP + YKR039W_misfolding_acc in the endoplasmic reticulum. YKR039W cycle accumulation sec acc kar2p complex, no gene assigned.
- YKR039W_misf_G6 → YKR039W_misfolding in the cytoplasm. YKR039W ERAD sec Dsk2p Rad23p Uba1p complex, no gene assigned.
- YKR039W_misfolding → YKR039W_subunit in the cytoplasm. YKR039W_degradation_misfolding_c, no gene assigned.
- 782 H2O + 782 ATP + YKR039W_subunit → 782 H+ + 782 phosphate + 27 L-glutamate + 16 L-methionine + 54 L-alanine + 10 L-glutamine + 782 ADP + 20 L-aspartate + 60 L-glycine + 19 L-arginine + 20 L-asparagine + 46 L-serine + 6 L-cysteine + 8 L-histidine + 54 L-isoleucine + 26 L-proline + 29 L-threonine + 15 L-tryptophan + 19 L-tyrosine + 52 L-leucine + 33 L-lysine + 41 L-phenylalanine + 48 L-valine in the cytoplasm. r_YKR039W_subunit_degradation, no gene assigned.
- H2O + GTP + YKR039W → H+ + phosphate + GDP + YKR039W_COP_coated in the endoplasmic reticulum. YKR039W_COPII_TransM_ERGL1B_sec_Sec12p_Sar1p_Sec23p_Sec24p_Bet1p_Bos1p_complex Pre budding complex forming for soluble proteins, no gene assigned.
- YKR039W → YKR039W_mature in the Golgi. YKR039W Mature, no gene assigned.
- YKR043C_peptide → YKR043C_folding in the nucleus. YKR043C folding into n, no gene assigned.
- YKR043C_folding → YKR043C_misfolding in the nucleus. YKR043C Misfolding, no gene assigned.
- YKR043C_misfolding → YKR043C_subunit in the nucleus. YKR043C Misfolding, no gene assigned.
- YKR052C_peptide → YKR052C_folding in the mitochondrion. YKR052C folding into m, no gene assigned.
- YKR052C_folding → YKR052C_misfolding in the mitochondrion. YKR052C Misfolding, no gene assigned.
- YKR052C_misfolding → YKR052C_subunit in the mitochondrion. YKR052C Misfolding, no gene assigned.
- YKR053C_misfolding → YKR053C_subunit in the cytoplasm. YKR053C_degradation_misfolding_c, no gene assigned.
- 525 H2O + 525 ATP + YKR053C_subunit → 525 H+ + 525 phosphate + 17 L-glutamate + 10 L-methionine + 17 L-alanine + 8 L-glutamine + 525 ADP + 18 L-aspartate + 24 L-glycine + 21 L-arginine + 8 L-asparagine + 31 L-serine + 11 L-cysteine + 14 L-histidine + 22 L-isoleucine + 18 L-proline + 26 L-threonine + 12 L-tryptophan + 20 L-tyrosine + 49 L-leucine + 15 L-lysine + 27 L-phenylalanine + 37 L-valine in the cytoplasm. r_YKR053C_subunit_degradation, no gene assigned.
- GDP-alpha-D-mannose + YKR053C_M8 → GDP + YKR053C_M8_GNG_G1 in the Golgi. YKR053C M8 GLNG Golgi N linked glycosylation I sec Och1p complex, no gene assigned.
- 9 GDP-alpha-D-mannose + YKR053C_M8_GNG_G1 → 9 GDP + YKR053C_M8_GNG_G2 in the Golgi. YKR053C M8 GLNG Golgi N linked glycosylation II sec MPOLI complex, no gene assigned.
- 30 GDP-alpha-D-mannose + YKR053C_M8_GNG_G2 → 30 GDP + YKR053C_M8_GNG_G3 in the Golgi. YKR053C M8 GLNG Golgi N linked glycosylation III sec MPoLII complex, no gene assigned.
- GDP-alpha-D-mannose + YKR053C_M8_GNG_G3 → GDP + YKR053C_M8_GNG_G4 in the Golgi. YKR053C M8 GLNG Golgi N linked glycosylation II sec Mnn1p Mnn2p Mnn5p complex, no gene assigned.
- YKR053C_M8_GNG_G4 → YKR053C_M8_GNG_G4_mature in the Golgi. YKR053C_M8_GNG_G4 Mature, no gene assigned.
- YKR058W_misfolding → YKR058W_subunit in the cytoplasm. YKR058W_degradation_misfolding_c, no gene assigned.
- 773 H2O + 773 ATP + YKR058W_subunit → 773 H+ + 773 phosphate + 63 L-glutamate + 8 L-methionine + 26 L-alanine + 32 L-glutamine + 773 ADP + 50 L-aspartate + 15 L-glycine + 8 L-arginine + 57 L-asparagine + 62 L-serine + 5 L-cysteine + 10 L-histidine + 32 L-isoleucine + 34 L-proline + 39 L-threonine + 8 L-tryptophan + 15 L-tyrosine + 42 L-leucine + 35 L-lysine + 25 L-phenylalanine + 30 L-valine in the cytoplasm. r_YKR058W_subunit_degradation, no gene assigned.
- 6 GDP-alpha-D-mannose + YKR058W_OG_M1 → 6 GDP + YKR058W_OG_M1_GOG_G1 in the Golgi. YKR058W OG M1 GLOG Golgi O linked manosylation I sec Kre2p ktr1p ktr3p complex, no gene assigned.
- 4 GDP-alpha-D-mannose + YKR058W_OG_M1_GOG_G1 → 4 GDP + YKR058W_OG_M1_GOG_G2 in the Golgi. YKR058W OG M1 GLOG Golgi O linked manosylation II sec Mnn1p complex, no gene assigned.
- YKR058W_OG_M1_GOG_G2 → YKR058W_OG_M1_GOG_G2_mature in the Golgi. YKR058W_OG_M1_GOG_G2 Mature, no gene assigned.
- YKR061W_misfolding → YKR061W_subunit in the cytoplasm. YKR061W_degradation_misfolding_c, no gene assigned.
- 525 H2O + 525 ATP + YKR061W_subunit → 525 H+ + 525 phosphate + 30 L-glutamate + 11 L-methionine + 17 L-alanine + 13 L-glutamine + 525 ADP + 28 L-aspartate + 19 L-glycine + 27 L-arginine + 26 L-asparagine + 31 L-serine + 9 L-cysteine + 7 L-histidine + 19 L-isoleucine + 14 L-proline + 16 L-threonine + 10 L-tryptophan + 26 L-tyrosine + 36 L-leucine + 20 L-lysine + 33 L-phenylalanine + 13 L-valine in the cytoplasm. r_YKR061W_subunit_degradation, no gene assigned.
- 4 GDP-alpha-D-mannose + YKR061W_M8 → 4 GDP + YKR061W_M8_GNG_G1 in the Golgi. YKR061W M8 GLNG Golgi N linked glycosylation I sec Och1p complex, no gene assigned.
- 36 GDP-alpha-D-mannose + YKR061W_M8_GNG_G1 → 36 GDP + YKR061W_M8_GNG_G2 in the Golgi. YKR061W M8 GLNG Golgi N linked glycosylation II sec MPOLI complex, no gene assigned.
- 120 GDP-alpha-D-mannose + YKR061W_M8_GNG_G2 → 120 GDP + YKR061W_M8_GNG_G3 in the Golgi. YKR061W M8 GLNG Golgi N linked glycosylation III sec MPoLII complex, no gene assigned.
- 4 GDP-alpha-D-mannose + YKR061W_M8_GNG_G3 → 4 GDP + YKR061W_M8_GNG_G4 in the Golgi. YKR061W M8 GLNG Golgi N linked glycosylation II sec Mnn1p Mnn2p Mnn5p complex, no gene assigned.
- YKR061W_M8_GNG_G4 → YKR061W_M8_GNG_G4_mature in the Golgi. YKR061W_M8_GNG_G4 Mature, no gene assigned.
- YKR066C_peptide → YKR066C_folding in the mitochondrion. YKR066C folding into m, no gene assigned.
- YKR066C_folding → YKR066C_misfolding in the mitochondrion. YKR066C Misfolding, no gene assigned.
- YKR066C_misfolding → YKR066C_subunit in the mitochondrion. YKR066C Misfolding, no gene assigned.
- YKR072C_peptide → YKR072C_folding in the nucleus. YKR072C folding into n, no gene assigned.
- YKR072C_folding → YKR072C_misfolding in the nucleus. YKR072C Misfolding, no gene assigned.
- YKR072C_misfolding → YKR072C_subunit in the nucleus. YKR072C Misfolding, no gene assigned.
- 15 H2O + 15 ATP + YKR093W → 15 H+ + 15 phosphate + 15 ADP + YKR093W_misf in the endoplasmic reticulum. YKR093W ERAD misfold sec Kar2p complex, no gene assigned.
- YKR093W_misf → YKR093W_misf_G1 in the endoplasmic reticulum. YKR093W_ERAD2B, no gene assigned.
- YKR093W_misf_G1 → YKR093W_misf_G2 in the endoplasmic reticulum. YKR093W_ER no real function3, no gene assigned.
- YKR093W_misf_G2 → YKR093W_misf_G3 in the endoplasmic reticulum. YKR093W_ER no real function4, no gene assigned.
- YKR093W_misf_G3 → YKR093W_misf_G4 in the endoplasmic reticulum. YKR093W_GPImisfoldII, no gene assigned.
- YKR093W_misf_G4 → YKR093W_misf_G5 in the endoplasmic reticulum. YKR093W_Survaliancecplx formation of misfoled protein_Yos9p_Hrd3p_Hrd1p_Usa1p_Der1p, no gene assigned.
- YKR093W_misf → YKR093W_misf2 in the endoplasmic reticulum. YKR093W_cycle_accumulation, no gene assigned.
- 150 H2O + 150 ATP + YKR093W_misf2 → 150 H+ + 150 phosphate + 150 ADP + YKR093W_misfolding_acc in the endoplasmic reticulum. YKR093W cycle accumulation sec acc kar2p complex, no gene assigned.
- YKR093W_misf_G6 → YKR093W_misfolding in the cytoplasm. YKR093W ERAD sec Dsk2p Rad23p Uba1p complex, no gene assigned.
- YKR093W_misfolding → YKR093W_subunit in the cytoplasm. YKR093W_degradation_misfolding_c, no gene assigned.
- 781 H2O + 781 ATP + YKR093W_subunit → 781 H+ + 781 phosphate + 34 L-glutamate + 19 L-methionine + 45 L-alanine + 17 L-glutamine + 781 ADP + 26 L-aspartate + 36 L-glycine + 13 L-arginine + 25 L-asparagine + 44 L-serine + 12 L-cysteine + 8 L-histidine + 54 L-isoleucine + 34 L-proline + 32 L-threonine + 13 L-tryptophan + 29 L-tyrosine + 43 L-leucine + 34 L-lysine + 51 L-phenylalanine + 33 L-valine in the cytoplasm. r_YKR093W_subunit_degradation, no gene assigned.
- H2O + GTP + YKR093W → H+ + phosphate + GDP + YKR093W_COP_coated in the endoplasmic reticulum. YKR093W_COPII_TransM_ERGL1B_sec_Sec12p_Sar1p_Sec23p_Sec24p_Bet1p_Bos1p_complex Pre budding complex forming for soluble proteins, no gene assigned.
- YKR093W → YKR093W_mature in the Golgi. YKR093W Mature, no gene assigned.
- YLL001W_peptide → YLL001W_folding in the mitochondrion. YLL001W folding into m, no gene assigned.
- YLL001W_folding → YLL001W_misfolding in the mitochondrion. YLL001W Misfolding, no gene assigned.
- YLL001W_misfolding → YLL001W_subunit in the mitochondrion. YLL001W Misfolding, no gene assigned.
- YLL012W_peptide → YLL012W_folding in the lipid particle. YLL012W folding into lp, no gene assigned.
- YLL012W_folding → YLL012W_misfolding in the lipid particle. YLL012W Misfolding, no gene assigned.
- YLL012W_misfolding → YLL012W_subunit in the lipid particle. YLL012W Misfolding, no gene assigned.
- YLL015W_misfolding → YLL015W_subunit in the cytoplasm. YLL015W_degradation_misfolding_c, no gene assigned.
- 2026 H2O + 2026 ATP + YLL015W_subunit → 2026 H+ + 2026 phosphate + 94 L-glutamate + 40 L-methionine + 77 L-alanine + 45 L-glutamine + 2026 ADP + 72 L-aspartate + 73 L-glycine + 72 L-arginine + 87 L-asparagine + 146 L-serine + 17 L-cysteine + 16 L-histidine + 139 L-isoleucine + 57 L-proline + 81 L-threonine + 20 L-tryptophan + 61 L-tyrosine + 186 L-leucine + 96 L-lysine + 76 L-phenylalanine + 105 L-valine in the cytoplasm. r_YLL015W_subunit_degradation, no gene assigned.
- GDP-alpha-D-mannose + YLL015W_M8 → GDP + YLL015W_M8_GNG_G1 in the Golgi. YLL015W M8 GLNG Golgi N linked glycosylation I sec Och1p complex, no gene assigned.
- 9 GDP-alpha-D-mannose + YLL015W_M8_GNG_G1 → 9 GDP + YLL015W_M8_GNG_G2 in the Golgi. YLL015W M8 GLNG Golgi N linked glycosylation II sec MPOLI complex, no gene assigned.
- 30 GDP-alpha-D-mannose + YLL015W_M8_GNG_G2 → 30 GDP + YLL015W_M8_GNG_G3 in the Golgi. YLL015W M8 GLNG Golgi N linked glycosylation III sec MPoLII complex, no gene assigned.
- GDP-alpha-D-mannose + YLL015W_M8_GNG_G3 → GDP + YLL015W_M8_GNG_G4 in the Golgi. YLL015W M8 GLNG Golgi N linked glycosylation II sec Mnn1p Mnn2p Mnn5p complex, no gene assigned.
- YLL015W_M8_GNG_G4 → YLL015W_M8_GNG_G4_mature in the Golgi. YLL015W_M8_GNG_G4 Mature, no gene assigned.
- 15 H2O + 15 ATP + YLL028W → 15 H+ + 15 phosphate + 15 ADP + YLL028W_misf in the endoplasmic reticulum. YLL028W ERAD misfold sec Kar2p complex, no gene assigned.
- YLL028W_misf → YLL028W_misf_G1 in the endoplasmic reticulum. YLL028W_ERAD2B, no gene assigned.
- YLL028W_misf_G1 → YLL028W_misf_G2 in the endoplasmic reticulum. YLL028W_ER no real function3, no gene assigned.
- YLL028W_misf_G2 → YLL028W_misf_G3 in the endoplasmic reticulum. YLL028W_ER no real function4, no gene assigned.
- YLL028W_misf_G3 → YLL028W_misf_G4 in the endoplasmic reticulum. YLL028W_GPImisfoldII, no gene assigned.
- YLL028W_misf_G4 → YLL028W_misf_G5 in the endoplasmic reticulum. YLL028W_Survaliancecplx formation of misfoled protein_Yos9p_Hrd3p_Hrd1p_Usa1p_Der1p, no gene assigned.
- YLL028W_misf → YLL028W_misf2 in the endoplasmic reticulum. YLL028W_cycle_accumulation, no gene assigned.
- 150 H2O + 150 ATP + YLL028W_misf2 → 150 H+ + 150 phosphate + 150 ADP + YLL028W_misfolding_acc in the endoplasmic reticulum. YLL028W cycle accumulation sec acc kar2p complex, no gene assigned.
- YLL028W_misf_G6 → YLL028W_misfolding in the cytoplasm. YLL028W ERAD sec Dsk2p Rad23p Uba1p complex, no gene assigned.
- YLL028W_misfolding → YLL028W_subunit in the cytoplasm. YLL028W_degradation_misfolding_c, no gene assigned.
- 761 H2O + 761 ATP + YLL028W_subunit → 761 H+ + 761 phosphate + 26 L-glutamate + 22 L-methionine + 59 L-alanine + 8 L-glutamine + 761 ADP + 18 L-aspartate + 48 L-glycine + 20 L-arginine + 19 L-asparagine + 35 L-serine + 12 L-cysteine + 11 L-histidine + 43 L-isoleucine + 33 L-proline + 33 L-threonine + 9 L-tryptophan + 26 L-tyrosine + 58 L-leucine + 21 L-lysine + 40 L-phenylalanine + 46 L-valine in the cytoplasm. r_YLL028W_subunit_degradation, no gene assigned.
- H2O + GTP + YLL028W → H+ + phosphate + GDP + YLL028W_COP_coated in the endoplasmic reticulum. YLL028W_COPII_TransM_ERGL1B_sec_Sec12p_Sar1p_Sec23p_Sec24p_Bet1p_Bos1p_complex Pre budding complex forming for soluble proteins, no gene assigned.
- YLL028W → YLL028W_mature in the Golgi. YLL028W Mature, no gene assigned.
- 6-O-2-O-((2-aminoethyl)phosphoryl)-alpha-D-mannosyl-(1-2)-{alpha-D-mannosyl-2-O-((2-aminoethyl)phosphoryl)-(1-2)-alpha-D-mannosyl-(1-6)-2-O-((2-aminoethyl)phosphoryl)-alpha-D-mannosyl-(1-4)-alpha-D-glucosaminyl}-O-acyl-1-phosphatidyl-1D-myo-inositol + YLL031C → H2O + YLL031C_GPI_G1 in the endoplasmic reticulum. YLL031C_GPI_the luminal part of the protein is attached to a GPI anchor via a phosphoethanolaminethe luminal part of the protein is attached to a GPI anchor via a phosphoethanolamine_GPIR_complex, no gene assigned.
- H2O + YLL031C_GPI_G2 → oleate + YLL031C_GPI_G3 in the endoplasmic reticulum. YLL031C_GPI_removal of the unsaturated acyl chain at the sn-2 position of diacylglycerol to form lyso-GPI_Per1p, no gene assigned.
- hexacosanoyl-CoA + YLL031C_GPI_G3 → H+ + CoA + YLL031C_GPI_G4 in the endoplasmic reticulum. YLL031C_GPI_C26 saturated acyl chain is transferred to the sn-2 position_Gup1p, no gene assigned.
- YLL031C_misfolding → YLL031C_subunit in the cytoplasm. YLL031C_degradation_misfolding_c, no gene assigned.
- 1322 H2O + 1322 ATP + YLL031C_subunit → 1322 H+ + 1322 phosphate + 34 L-glutamate + 23 L-methionine + 50 L-alanine + 35 L-glutamine + 1322 ADP + 53 L-aspartate + 52 L-glycine + 28 L-arginine + 56 L-asparagine + 77 L-serine + 12 L-cysteine + 30 L-histidine + 107 L-isoleucine + 38 L-proline + 68 L-threonine + 22 L-tryptophan + 32 L-tyrosine + 131 L-leucine + 46 L-lysine + 71 L-phenylalanine + 53 L-valine in the cytoplasm. r_YLL031C_subunit_degradation, no gene assigned.
- 10 GDP-alpha-D-mannose + YLL031C_GPI_G6_M8 → 10 GDP + YLL031C_GPI_G6_M8_GNG_G1 in the Golgi. YLL031C GPI G6 M8 GLNG Golgi N linked glycosylation I sec Och1p complex, no gene assigned.
- 90 GDP-alpha-D-mannose + YLL031C_GPI_G6_M8_GNG_G1 → 90 GDP + YLL031C_GPI_G6_M8_GNG_G2 in the Golgi. YLL031C GPI G6 M8 GLNG Golgi N linked glycosylation II sec MPOLI complex, no gene assigned.
- 300 GDP-alpha-D-mannose + YLL031C_GPI_G6_M8_GNG_G2 → 300 GDP + YLL031C_GPI_G6_M8_GNG_G3 in the Golgi. YLL031C GPI G6 M8 GLNG Golgi N linked glycosylation III sec MPoLII complex, no gene assigned.
- 10 GDP-alpha-D-mannose + YLL031C_GPI_G6_M8_GNG_G3 → 10 GDP + YLL031C_GPI_G6_M8_GNG_G4 in the Golgi. YLL031C GPI G6 M8 GLNG Golgi N linked glycosylation II sec Mnn1p Mnn2p Mnn5p complex, no gene assigned.
- YLL031C_GPI_G6_M8_GNG_G4 → YLL031C_GPI_G6_M8_GNG_G4_mature in the Golgi. YLL031C_GPI_G6_M8_GNG_G4 Mature, no gene assigned.
- YLL041C_peptide → YLL041C_folding in the mitochondrion. YLL041C folding into m, no gene assigned.
- YLL041C_folding → YLL041C_misfolding in the mitochondrion. YLL041C Misfolding, no gene assigned.
- YLL041C_misfolding → YLL041C_subunit in the mitochondrion. YLL041C Misfolding, no gene assigned.
- 17 H2O + 17 ATP + YLL043W → 17 H+ + 17 phosphate + 17 ADP + YLL043W_misf in the endoplasmic reticulum. YLL043W ERAD misfold sec Kar2p complex, no gene assigned.
- YLL043W_misf → YLL043W_misf_G1 in the endoplasmic reticulum. YLL043W_ERAD2B, no gene assigned.
- YLL043W_misf_G1 → YLL043W_misf_G2 in the endoplasmic reticulum. YLL043W_ER no real function3, no gene assigned.
- YLL043W_misf_G2 → YLL043W_misf_G3 in the endoplasmic reticulum. YLL043W_ER no real function4, no gene assigned.
- YLL043W_misf_G3 → YLL043W_misf_G4 in the endoplasmic reticulum. YLL043W_GPImisfoldII, no gene assigned.
- YLL043W_misf_G4 → YLL043W_misf_G5 in the endoplasmic reticulum. YLL043W_Survaliancecplx formation of misfoled protein_Yos9p_Hrd3p_Hrd1p_Usa1p_Der1p, no gene assigned.
- YLL043W_misf → YLL043W_misf2 in the endoplasmic reticulum. YLL043W_cycle_accumulation, no gene assigned.
- 170 H2O + 170 ATP + YLL043W_misf2 → 170 H+ + 170 phosphate + 170 ADP + YLL043W_misfolding_acc in the endoplasmic reticulum. YLL043W cycle accumulation sec acc kar2p complex, no gene assigned.
- YLL043W_misf_G6 → YLL043W_misfolding in the cytoplasm. YLL043W ERAD sec Dsk2p Rad23p Uba1p complex, no gene assigned.
- YLL043W_misfolding → YLL043W_subunit in the cytoplasm. YLL043W_degradation_misfolding_c, no gene assigned.
- 869 H2O + 869 ATP + YLL043W_subunit → 869 H+ + 869 phosphate + 28 L-glutamate + 23 L-methionine + 51 L-alanine + 25 L-glutamine + 869 ADP + 35 L-aspartate + 49 L-glycine + 29 L-arginine + 55 L-asparagine + 69 L-serine + 6 L-cysteine + 18 L-histidine + 29 L-isoleucine + 34 L-proline + 43 L-threonine + 10 L-tryptophan + 25 L-tyrosine + 41 L-leucine + 29 L-lysine + 32 L-phenylalanine + 39 L-valine in the cytoplasm. r_YLL043W_subunit_degradation, no gene assigned.
- H2O + GTP + YLL043W → H+ + phosphate + GDP + YLL043W_COP_coated in the endoplasmic reticulum. YLL043W_COPII_TransM_ERGL1B_sec_Sec12p_Sar1p_Sec23p_Sec24p_Bet1p_Bos1p_complex Pre budding complex forming for soluble proteins, no gene assigned.
- YLL043W → YLL043W_mature in the Golgi. YLL043W Mature, no gene assigned.
- YLL048C_misfolding → YLL048C_subunit in the cytoplasm. YLL048C_degradation_misfolding_c, no gene assigned.
- 2159 H2O + 2159 ATP + YLL048C_subunit → 2159 H+ + 2159 phosphate + 93 L-glutamate + 30 L-methionine + 105 L-alanine + 59 L-glutamine + 2159 ADP + 78 L-aspartate + 78 L-glycine + 76 L-arginine + 96 L-asparagine + 142 L-serine + 15 L-cysteine + 29 L-histidine + 152 L-isoleucine + 49 L-proline + 81 L-threonine + 27 L-tryptophan + 63 L-tyrosine + 185 L-leucine + 101 L-lysine + 98 L-phenylalanine + 105 L-valine in the cytoplasm. r_YLL048C_subunit_degradation, no gene assigned.
- 2 GDP-alpha-D-mannose + YLL048C_M8 → 2 GDP + YLL048C_M8_GNG_G1 in the Golgi. YLL048C M8 GLNG Golgi N linked glycosylation I sec Och1p complex, no gene assigned.
- 18 GDP-alpha-D-mannose + YLL048C_M8_GNG_G1 → 18 GDP + YLL048C_M8_GNG_G2 in the Golgi. YLL048C M8 GLNG Golgi N linked glycosylation II sec MPOLI complex, no gene assigned.
- 60 GDP-alpha-D-mannose + YLL048C_M8_GNG_G2 → 60 GDP + YLL048C_M8_GNG_G3 in the Golgi. YLL048C M8 GLNG Golgi N linked glycosylation III sec MPoLII complex, no gene assigned.
- 2 GDP-alpha-D-mannose + YLL048C_M8_GNG_G3 → 2 GDP + YLL048C_M8_GNG_G4 in the Golgi. YLL048C M8 GLNG Golgi N linked glycosylation II sec Mnn1p Mnn2p Mnn5p complex, no gene assigned.
- YLL048C_M8_GNG_G4 → YLL048C_M8_GNG_G4_mature in the Golgi. YLL048C_M8_GNG_G4 Mature, no gene assigned.
- YLL051C_misfolding → YLL051C_subunit in the cytoplasm. YLL051C_degradation_misfolding_c, no gene assigned.
- 903 H2O + 903 ATP + YLL051C_subunit → 903 H+ + 903 phosphate + 26 L-glutamate + 8 L-methionine + 36 L-alanine + 16 L-glutamine + 903 ADP + 25 L-aspartate + 31 L-glycine + 27 L-arginine + 45 L-asparagine + 61 L-serine + 13 L-cysteine + 28 L-histidine + 66 L-isoleucine + 28 L-proline + 32 L-threonine + 14 L-tryptophan + 31 L-tyrosine + 78 L-leucine + 37 L-lysine + 54 L-phenylalanine + 40 L-valine in the cytoplasm. r_YLL051C_subunit_degradation, no gene assigned.
- 3 GDP-alpha-D-mannose + YLL051C_M8 → 3 GDP + YLL051C_M8_GNG_G1 in the Golgi. YLL051C M8 GLNG Golgi N linked glycosylation I sec Och1p complex, no gene assigned.
- 27 GDP-alpha-D-mannose + YLL051C_M8_GNG_G1 → 27 GDP + YLL051C_M8_GNG_G2 in the Golgi. YLL051C M8 GLNG Golgi N linked glycosylation II sec MPOLI complex, no gene assigned.
- 90 GDP-alpha-D-mannose + YLL051C_M8_GNG_G2 → 90 GDP + YLL051C_M8_GNG_G3 in the Golgi. YLL051C M8 GLNG Golgi N linked glycosylation III sec MPoLII complex, no gene assigned.
- 3 GDP-alpha-D-mannose + YLL051C_M8_GNG_G3 → 3 GDP + YLL051C_M8_GNG_G4 in the Golgi. YLL051C M8 GLNG Golgi N linked glycosylation II sec Mnn1p Mnn2p Mnn5p complex, no gene assigned.
- YLL051C_M8_GNG_G4 → YLL051C_M8_GNG_G4_mature in the Golgi. YLL051C_M8_GNG_G4 Mature, no gene assigned.
- 4 H2O + 4 ATP + YLL052C → 4 H+ + 4 phosphate + 4 ADP + YLL052C_misf in the endoplasmic reticulum. YLL052C ERAD misfold sec Kar2p complex, no gene assigned.
- YLL052C_misf → YLL052C_misf_G1 in the endoplasmic reticulum. YLL052C_ERAD2B, no gene assigned.
- YLL052C_misf_G1 → YLL052C_misf_G2 in the endoplasmic reticulum. YLL052C_ER no real function3, no gene assigned.
- YLL052C_misf_G2 → YLL052C_misf_G3 in the endoplasmic reticulum. YLL052C_ER no real function4, no gene assigned.
- YLL052C_misf_G3 → YLL052C_misf_G4 in the endoplasmic reticulum. YLL052C_GPImisfoldII, no gene assigned.
- YLL052C_misf_G4 → YLL052C_misf_G5 in the endoplasmic reticulum. YLL052C sec Cue1p Ubc6p Ubc7p Hrd1p Hrd3p Der1p complex, no gene assigned.
- YLL052C_misf_G4 → YLL052C_misf_G5 in the endoplasmic reticulum. YLL052C_ERADM2_sec_Cue1p_Ubc6p_Ubc7p_Doa10p_complex, no gene assigned.
- YLL052C_misf → YLL052C_misf2 in the endoplasmic reticulum. YLL052C_cycle_accumulation, no gene assigned.
- 40 H2O + 40 ATP + YLL052C_misf2 → 40 H+ + 40 phosphate + 40 ADP + YLL052C_misfolding_acc in the endoplasmic reticulum. YLL052C cycle accumulation sec acc kar2p complex, no gene assigned.
- YLL052C_misf_G6 → YLL052C_misfolding in the cytoplasm. YLL052C ERAD sec Dsk2p Rad23p Uba1p complex, no gene assigned.
- YLL052C_misfolding → YLL052C_subunit in the cytoplasm. YLL052C_degradation_misfolding_c, no gene assigned.
- 193 H2O + 193 ATP + YLL052C_subunit → 193 H+ + 193 phosphate + 8 L-glutamate + 6 L-methionine + 7 L-alanine + 4 L-glutamine + 193 ADP + 9 L-aspartate + 10 L-glycine + 5 L-arginine + 8 L-asparagine + 14 L-serine + 8 L-cysteine + 7 L-histidine + 8 L-isoleucine + 7 L-proline + 7 L-threonine + 7 L-tryptophan + 2 L-tyrosine + 9 L-leucine + 2 L-lysine + 13 L-phenylalanine + 9 L-valine in the cytoplasm. r_YLL052C_subunit_degradation, no gene assigned.
- H2O + GTP + YLL052C → H+ + phosphate + GDP + YLL052C_COP_coated in the endoplasmic reticulum. YLL052C_COPII_TransM_ERGL1B_sec_Sec12p_Sar1p_Sec23p_Sec24p_Bet1p_Bos1p_complex Pre budding complex forming for soluble proteins, no gene assigned.
- YLL052C → YLL052C_mature in the Golgi. YLL052C Mature, no gene assigned.
- 4 H2O + 4 ATP + YLL053C → 4 H+ + 4 phosphate + 4 ADP + YLL053C_misf in the endoplasmic reticulum. YLL053C ERAD misfold sec Kar2p complex, no gene assigned.
- YLL053C_misf → YLL053C_misf_G1 in the endoplasmic reticulum. YLL053C_ERAD2B, no gene assigned.
- YLL053C_misf_G1 → YLL053C_misf_G2 in the endoplasmic reticulum. YLL053C_ER no real function3, no gene assigned.
- YLL053C_misf_G2 → YLL053C_misf_G3 in the endoplasmic reticulum. YLL053C_ER no real function4, no gene assigned.
- YLL053C_misf_G3 → YLL053C_misf_G4 in the endoplasmic reticulum. YLL053C_GPImisfoldII, no gene assigned.
- YLL053C_misf_G4 → YLL053C_misf_G5 in the endoplasmic reticulum. YLL053C_Survaliancecplx formation of misfoled protein_Yos9p_Hrd3p_Hrd1p_Usa1p_Der1p, no gene assigned.
- YLL053C_misf → YLL053C_misf2 in the endoplasmic reticulum. YLL053C_cycle_accumulation, no gene assigned.
- 40 H2O + 40 ATP + YLL053C_misf2 → 40 H+ + 40 phosphate + 40 ADP + YLL053C_misfolding_acc in the endoplasmic reticulum. YLL053C cycle accumulation sec acc kar2p complex, no gene assigned.
- YLL053C_misf_G6 → YLL053C_misfolding in the cytoplasm. YLL053C ERAD sec Dsk2p Rad23p Uba1p complex, no gene assigned.
- YLL053C_misfolding → YLL053C_subunit in the cytoplasm. YLL053C_degradation_misfolding_c, no gene assigned.
- 170 H2O + 170 ATP + YLL053C_subunit → 170 H+ + 170 phosphate + 5 L-glutamate + 6 L-methionine + 17 L-alanine + 3 L-glutamine + 170 ADP + 2 L-aspartate + 12 L-glycine + 5 L-arginine + 4 L-asparagine + 6 L-serine + 2 L-cysteine + 3 L-histidine + 5 L-isoleucine + 4 L-proline + 10 L-threonine + 4 L-tryptophan + 6 L-tyrosine + 18 L-leucine + 5 L-lysine + 7 L-phenylalanine + 8 L-valine in the cytoplasm. r_YLL053C_subunit_degradation, no gene assigned.
- H2O + GTP + YLL053C → H+ + phosphate + GDP + YLL053C_COP_coated in the endoplasmic reticulum. YLL053C_COPII_TransM_ERGL1B_sec_Sec12p_Sar1p_Sec23p_Sec24p_Bet1p_Bos1p_complex Pre budding complex forming for soluble proteins, no gene assigned.
- YLL053C → YLL053C_mature in the Golgi. YLL053C Mature, no gene assigned.
- YLL060C_peptide → YLL060C_folding in the mitochondrion. YLL060C folding into m, no gene assigned.
- YLL060C_folding → YLL060C_misfolding in the mitochondrion. YLL060C Misfolding, no gene assigned.
- YLL060C_misfolding → YLL060C_subunit in the mitochondrion. YLL060C Misfolding, no gene assigned.
- 15 H2O + 15 ATP + YLL061W → 15 H+ + 15 phosphate + 15 ADP + YLL061W_misf in the endoplasmic reticulum. YLL061W ERAD misfold sec Kar2p complex, no gene assigned.
- YLL061W_misf → YLL061W_misf_G1 in the endoplasmic reticulum. YLL061W_ERAD2B, no gene assigned.
- YLL061W_misf_G1 → YLL061W_misf_G2 in the endoplasmic reticulum. YLL061W_ER no real function3, no gene assigned.
- YLL061W_misf_G2 → YLL061W_misf_G3 in the endoplasmic reticulum. YLL061W_ER no real function4, no gene assigned.
- YLL061W_misf_G3 → YLL061W_misf_G4 in the endoplasmic reticulum. YLL061W_GPImisfoldII, no gene assigned.
- YLL061W_misf_G4 → YLL061W_misf_G5 in the endoplasmic reticulum. YLL061W_Survaliancecplx formation of misfoled protein_Yos9p_Hrd3p_Hrd1p_Usa1p_Der1p, no gene assigned.
- YLL061W_misf → YLL061W_misf2 in the endoplasmic reticulum. YLL061W_cycle_accumulation, no gene assigned.
- 150 H2O + 150 ATP + YLL061W_misf2 → 150 H+ + 150 phosphate + 150 ADP + YLL061W_misfolding_acc in the endoplasmic reticulum. YLL061W cycle accumulation sec acc kar2p complex, no gene assigned.
- YLL061W_misf_G6 → YLL061W_misfolding in the cytoplasm. YLL061W ERAD sec Dsk2p Rad23p Uba1p complex, no gene assigned.
- YLL061W_misfolding → YLL061W_subunit in the cytoplasm. YLL061W_degradation_misfolding_c, no gene assigned.
- 757 H2O + 757 ATP + YLL061W_subunit → 757 H+ + 757 phosphate + 22 L-glutamate + 17 L-methionine + 44 L-alanine + 12 L-glutamine + 757 ADP + 19 L-aspartate + 48 L-glycine + 25 L-arginine + 19 L-asparagine + 63 L-serine + 17 L-cysteine + 8 L-histidine + 54 L-isoleucine + 21 L-proline + 25 L-threonine + 10 L-tryptophan + 26 L-tyrosine + 54 L-leucine + 20 L-lysine + 39 L-phenylalanine + 41 L-valine in the cytoplasm. r_YLL061W_subunit_degradation, no gene assigned.
- H2O + GTP + YLL061W → H+ + phosphate + GDP + YLL061W_COP_coated in the endoplasmic reticulum. YLL061W_COPII_TransM_ERGL1B_sec_Sec12p_Sar1p_Sec23p_Sec24p_Bet1p_Bos1p_complex Pre budding complex forming for soluble proteins, no gene assigned.
- YLL061W → YLL061W_mature in the Golgi. YLL061W Mature, no gene assigned.
- 13 H2O + 13 ATP + YLR020C → 13 H+ + 13 phosphate + 13 ADP + YLR020C_misf in the endoplasmic reticulum. YLR020C ERAD misfold sec Kar2p complex, no gene assigned.
- YLR020C_misf → YLR020C_misf_G1 in the endoplasmic reticulum. YLR020C_ERAD2B, no gene assigned.
- YLR020C_misf_G1 → YLR020C_misf_G2 in the endoplasmic reticulum. YLR020C_ER no real function3, no gene assigned.
- YLR020C_misf_G2 → YLR020C_misf_G3 in the endoplasmic reticulum. YLR020C_ER no real function4, no gene assigned.
- YLR020C_misf_G3 → YLR020C_misf_G4 in the endoplasmic reticulum. YLR020C_GPImisfoldII, no gene assigned.
- YLR020C_misf_G4 → YLR020C_misf_G5 in the endoplasmic reticulum. YLR020C_Survaliancecplx formation of misfoled protein_Yos9p_Hrd3p_Hrd1p_Usa1p_Der1p, no gene assigned.
- YLR020C_misf → YLR020C_misf2 in the endoplasmic reticulum. YLR020C_cycle_accumulation, no gene assigned.
- 130 H2O + 130 ATP + YLR020C_misf2 → 130 H+ + 130 phosphate + 130 ADP + YLR020C_misfolding_acc in the endoplasmic reticulum. YLR020C cycle accumulation sec acc kar2p complex, no gene assigned.
- YLR020C_misf_G6 → YLR020C_misfolding in the cytoplasm. YLR020C ERAD sec Dsk2p Rad23p Uba1p complex, no gene assigned.
- YLR020C_misfolding → YLR020C_subunit in the cytoplasm. YLR020C_degradation_misfolding_c, no gene assigned.
- 672 H2O + 672 ATP + YLR020C_subunit → 672 H+ + 672 phosphate + 25 L-glutamate + 17 L-methionine + 27 L-alanine + 14 L-glutamine + 672 ADP + 39 L-aspartate + 26 L-glycine + 25 L-arginine + 38 L-asparagine + 34 L-serine + 2 L-cysteine + 15 L-histidine + 29 L-isoleucine + 24 L-proline + 18 L-threonine + 14 L-tryptophan + 20 L-tyrosine + 55 L-leucine + 42 L-lysine + 28 L-phenylalanine + 26 L-valine in the cytoplasm. r_YLR020C_subunit_degradation, no gene assigned.
- H2O + GTP + YLR020C → H+ + phosphate + GDP + YLR020C_COP_coated in the endoplasmic reticulum. YLR020C_COPII_TransM_ERGL1B_sec_Sec12p_Sar1p_Sec23p_Sec24p_Bet1p_Bos1p_complex Pre budding complex forming for soluble proteins, no gene assigned.
- YLR020C → YLR020C_mature in the Golgi. YLR020C Mature, no gene assigned.
- 2.1 H2O + 2.1 ATP + YLR038C → 2.1 H+ + 2.1 phosphate + 2.1 ADP + YLR038C_Kar2ATPcplx in the endoplasmic reticulum. YLR038C_DSB_PDI_BIP_NEFS_complex Formation of folding complex with Kar2ATP and disulfide bond formation, no gene assigned.
- YLR038C_DSB_misf_G6 → YLR038C_misfolding in the cytoplasm. YLR038C DSB ERAD sec Dsk2p Rad23p Uba1p complex, no gene assigned.
- YLR038C_misfolding → YLR038C_subunit in the cytoplasm. YLR038C_degradation_misfolding_c, no gene assigned.
- 107 H2O + 107 ATP + YLR038C_subunit → 107 H+ + 107 phosphate + 4 L-glutamate + 3 L-methionine + 5 L-alanine + 6 L-glutamine + 107 ADP + 9 L-aspartate + 4 L-glycine + 2 L-arginine + 5 L-asparagine + 3 L-serine + 4 L-cysteine + 3 L-histidine + 3 L-isoleucine + 4 L-proline + 3 L-threonine + 4 L-tryptophan + 3 L-tyrosine + 3 L-leucine + 7 L-lysine + 5 L-phenylalanine + 4 L-valine in the cytoplasm. r_YLR038C_subunit_degradation, no gene assigned.
- YLR038C_DSB → YLR038C_DSB_mature in the Golgi. YLR038C_DSB Mature, no gene assigned.
- 2.6 H2O + 2.6 ATP + YLR043C → 2.6 H+ + 2.6 phosphate + 2.6 ADP + YLR043C_Kar2ATPcplx in the endoplasmic reticulum. YLR043C_DSB_PDI_BIP_NEFS_complex Formation of folding complex with Kar2ATP and disulfide bond formation, no gene assigned.
- YLR043C_DSB_misf_G6 → YLR043C_misfolding in the cytoplasm. YLR043C DSB ERAD sec Dsk2p Rad23p Uba1p complex, no gene assigned.
- YLR043C_misfolding → YLR043C_subunit in the cytoplasm. YLR043C_degradation_misfolding_c, no gene assigned.
- 133 H2O + 133 ATP + YLR043C_subunit → 133 H+ + 133 phosphate + 6 L-glutamate + 5 L-methionine + 16 L-alanine + 6 L-glutamine + 133 ADP + 7 L-aspartate + 4 L-glycine + 4 L-asparagine + 4 L-serine + 2 L-cysteine + 5 L-isoleucine + 5 L-proline + 4 L-threonine + L-tryptophan + 3 L-tyrosine + 6 L-leucine + 10 L-lysine + 6 L-phenylalanine + 10 L-valine in the cytoplasm. r_YLR043C_subunit_degradation, no gene assigned.
- YLR043C_DSB → YLR043C_DSB_mature in the Golgi. YLR043C_DSB Mature, no gene assigned.
- YLR047C_misfolding → YLR047C_subunit in the cytoplasm. YLR047C_degradation_misfolding_c, no gene assigned.
- 891 H2O + 891 ATP + YLR047C_subunit → 891 H+ + 891 phosphate + 26 L-glutamate + 11 L-methionine + 28 L-alanine + 16 L-glutamine + 891 ADP + 30 L-aspartate + 33 L-glycine + 41 L-arginine + 36 L-asparagine + 55 L-serine + 12 L-cysteine + 29 L-histidine + 59 L-isoleucine + 39 L-proline + 39 L-threonine + 11 L-tryptophan + 29 L-tyrosine + 80 L-leucine + 33 L-lysine + 41 L-phenylalanine + 39 L-valine in the cytoplasm. r_YLR047C_subunit_degradation, no gene assigned.
- 3 GDP-alpha-D-mannose + YLR047C_M8 → 3 GDP + YLR047C_M8_GNG_G1 in the Golgi. YLR047C M8 GLNG Golgi N linked glycosylation I sec Och1p complex, no gene assigned.
- 27 GDP-alpha-D-mannose + YLR047C_M8_GNG_G1 → 27 GDP + YLR047C_M8_GNG_G2 in the Golgi. YLR047C M8 GLNG Golgi N linked glycosylation II sec MPOLI complex, no gene assigned.
- 90 GDP-alpha-D-mannose + YLR047C_M8_GNG_G2 → 90 GDP + YLR047C_M8_GNG_G3 in the Golgi. YLR047C M8 GLNG Golgi N linked glycosylation III sec MPoLII complex, no gene assigned.